Primary bile acid biosynthesis in Capnocytophaga cynodegmi
Subsystem of 28189.7 (emmamglass/PATHGENN), a genome-scale metabolic model of Capnocytophaga cynodegmi. It holds 5 reactions and 1 gene.
The model file names no subsystems; reactions are grouped by the subsystem or pathway that their identifiers have in BiGG, VMH, KEGG or MetaCyc, so a group may be only a fragment of its pathway.
Gene identifiers with a prefix, such as ccyn:CGC48_08665, appear to be sequence matches in KEGG and can belong to other species.

1. cholest-5-ene-3beta,7alpha,25-triol:NAD+ 3-oxidoreductase (rxn13980_c), EC 1.1.1.181
   7alpha,25-Dihydroxycholesterol + NAD ⇌ 7alpha,25-Dihydroxy-4-cholesten-3-one + NADH + H+  (cytosol)
   Genes: ccyn:CGC48_08665

2. 3beta-hydroxy-delta5-C27-steroid oxidoreductase (rxn16862_c), EC 1.1.1.181
   7alpha-Hydroxycholesterol + NAD ⇌ 7alpha-Hydroxycholest-4-en-3-one + NADH + H+  (cytosol)
   Genes: ccyn:CGC48_08665

3. 3beta,7alpha-dihydroxy-5-cholestenoate:NAD+ 3-oxidoreductase (rxn14049_c), EC 1.1.1.181
   3beta,7alpha-Dihydroxy-5-cholestenoate + NAD ⇌ 7alpha-Hydroxy-3-oxo-4-cholestenoate + NADH + H+  (cytosol)
   Genes: ccyn:CGC48_08665

4. 7alpha,27-dihydroxycholesterol:NAD+ 3-oxidoreductase (rxn14174_c), EC 1.1.1.181
   7alpha,27-Dihydroxycholesterol + NAD ⇌ 7alpha,26-Dihydroxy-4-cholesten-3-one + NADH + H+  (cytosol)
   Genes: ccyn:CGC48_08665

5. (24S)-cholest-5-ene-3beta,7alpha,24-triol:NAD+ 3-oxidoreductase (rxn14319_c), EC 1.1.1.181
   (24S)-Cholest-5-ene-3beta,7alpha,24-triol + NAD ⇌ 7alpha,24-Dihydroxy-4-cholesten-3-one + NADH + H+  (cytosol)
   Genes: ccyn:CGC48_08665